One subsystem of Path2Models BMID000000142429, a genome-scale metabolic model of Helicobacter pylori (strain v225d): 1 reaction and 1 gene.
The model assigns no subsystems; reactions are grouped by the KEGG pathway of their KEGG reaction, so a group may be only a fragment of its pathway. Arrows are two-way because the pipeline did not curate directions.

reaction | equation | compartment | EC | gene rule | PMID
butanoyl-CoA:acetyl-CoA C-butanoyltransferase | CoA + 3-oxohexanoyl-CoA ⇌ acetyl-CoA(4-) + butanoyl-CoA | intracellular | 2.3.1.155, 2.3.1.16, 2.3.1.9 | HPV225_0697 | -

Subsystem: Fatty acid elongation